Sulfur metabolism in Homo sapiens
Subsystem of blankName (saracardoso/Metabolic_Models), a genome-scale metabolic model of Homo sapiens. It holds 8 reactions and 7 genes.

reaction | equation | compartment | EC | gene rule | PMID
MAR03861 | 3-sulfinoalanine + AKG + H+ → 3-sulfinylpyruvic acid + glutamate | cytosol | 2.6.1.1 | GOT1 | -
MAR03851 | 3-sulfinylpyruvic acid + H2O → H+ + pyruvate + sulfite | cytosol | - | - | -
MAR03866 | 3-sulfinylpyruvic acid + H2O → H+ + pyruvate + sulfite | mitochondria | - | - | -
MAR03915 | SAM + THF → 5-methyl-THF + SAH | cytosol | 2.1.1.8 | HNMT | -
MAR04084 | H2O + PAP → AMP + Pi | cytosol | 3.1.3.7 | BPNT2 or BPNT1 | 10224133
MAR04187 | H2O + PAPS → adenylyl sulfate + Pi | cytosol | 3.1.3.7 | BPNT2 or BPNT1 | 10224133
MAR04701 | dimethylglycine + H+ + SAH → SAM + sarcosine | cytosol | 1.5.8.4 | SARDH or DMGDH | - Closed in the default model.
MAR04840 | H2O + H2S2O3 → 2 H+ + H2S + sulfate | cytosol | 1.1.1.50 | AKR1C4 | - Closed in the default model.

Genes: GOT1, HNMT, BPNT2, BPNT1, SARDH, DMGDH, AKR1C4